# Biosynthesis of secondary metabolites - Streptomyces vinaceusdrappus (part 1 of 2)
KEGG pathway svq01110
Organism: Streptomyces vinaceusdrappus (Prokaryotes > Bacteria > Actinomycetota > Streptomyces)
Genes are placed on KEGG's reference pathway by orthology. The organism may not use every step.
Only part of this genome's gene assignments is listed here.
Class: Pathway map

Valine/isoleucine biosynthesis, pyruvate => valine / 2-oxobutanoate => isoleucine (module M00019, complete in this genome)
Step 1: Pyruvate <=> (S)-2-Acetolactate. (S)-2-Acetolactate + CO2 <=> 2 Pyruvate (R00226, EC 2.2.1.6). Catalysed by acetolactate synthase I/III small subunit: ilvN (N6Q81_24600).
Step 2: (S)-2-Acetolactate <=> 3-Hydroxy-3-methyl-2-oxobutanoic acid (R05071, EC 1.1.1.86). Catalysed by ketol-acid reductoisomerase: ilvC (N6Q81_24605).
Step 3: 3-Hydroxy-3-methyl-2-oxobutanoic acid <=> (R)-2,3-Dihydroxy-3-methylbutanoate. (R)-2,3-Dihydroxy-3-methylbutanoate + NADP+ <=> 3-Hydroxy-3-methyl-2-oxobutanoic acid + NADPH + H+ (R04440, EC 1.1.1.86). Catalysed by ketol-acid reductoisomerase: ilvC.
* Alternative to steps 2-3: (S)-2-Acetolactate => (R)-2,3-Dihydroxy-3-methylbutanoate. (R)-2,3-Dihydroxy-3-methylbutanoate + NADP+ <=> (S)-2-Acetolactate + NADPH + H+ (R04439, EC 1.1.1.86). Catalysed by ketol-acid reductoisomerase: ilvC.
Step 4: (R)-2,3-Dihydroxy-3-methylbutanoate <=> 3-Methyl-2-oxobutanoic acid. (R)-2,3-Dihydroxy-3-methylbutanoate <=> 3-Methyl-2-oxobutanoic acid + H2O (R04441, EC 4.2.1.9). Catalysed by dihydroxy-acid dehydratase: ilvD (N6Q81_19620).
Step 5: 3-Methyl-2-oxobutanoic acid <=> L-Valine. Reaction R01214.
Step 6: New starting compound: 2-Oxobutanoate <=> (S)-2-Aceto-2-hydroxybutanoate. Pyruvate + 2-Oxobutanoate <=> (S)-2-Aceto-2-hydroxybutanoate + CO2 (R08648, EC 2.2.1.6). Catalysed by acetolactate synthase I/III small subunit: ilvN.
Step 7: (S)-2-Aceto-2-hydroxybutanoate <=> (R)-3-Hydroxy-3-methyl-2-oxopentanoate (R05069, EC 1.1.1.86). Catalysed by ketol-acid reductoisomerase: ilvC.
Step 8: (R)-3-Hydroxy-3-methyl-2-oxopentanoate <=> (R)-2,3-Dihydroxy-3-methylpentanoate. (R)-2,3-Dihydroxy-3-methylpentanoate + NADP+ <=> (R)-3-Hydroxy-3-methyl-2-oxopentanoate + NADPH + H+ (R05068, EC 1.1.1.86). Catalysed by ketol-acid reductoisomerase: ilvC.
Step 9: (R)-2,3-Dihydroxy-3-methylpentanoate <=> (S)-3-Methyl-2-oxopentanoic acid. (R)-2,3-Dihydroxy-3-methylpentanoate <=> (S)-3-Methyl-2-oxopentanoic acid + H2O (R05070, EC 4.2.1.9). Catalysed by dihydroxy-acid dehydratase: ilvD.
Step 10: (S)-3-Methyl-2-oxopentanoic acid <=> L-Isoleucine. Reaction R02199.

Ornithine-ammonia cycle (module M00978, complete in this genome)
Step 1: Ammonia <=> L-Glutamine. Reaction R00253.
Step 2: L-Glutamine <=> Carbamoyl phosphate. 2 ATP + L-Glutamine + HCO3- + H2O <=> 2 ADP + Orthophosphate + L-Glutamate + Carbamoyl phosphate (R00575, EC 6.3.5.5). Catalysed by carbamoyl-phosphate synthase large subunit: carB (N6Q81_06800); carbamoyl-phosphate synthase small subunit: carA (N6Q81_06805).
Step 3: Carbamoyl phosphate <=> L-Citrulline. Carbamoyl phosphate + L-Ornithine <=> Orthophosphate + L-Citrulline (R01398, EC 2.1.3.3). Catalysed by ornithine carbamoyltransferase: argF (N6Q81_26430).
Step 4: L-Citrulline <=> N-(L-Arginino)succinate. ATP + L-Citrulline + L-Aspartate <=> AMP + Diphosphate + N-(L-Arginino)succinate (R01954, EC 6.3.4.5). Catalysed by argininosuccinate synthase: argG (N6Q81_04530).
Step 5: N-(L-Arginino)succinate <=> L-Arginine. N-(L-Arginino)succinate <=> Fumarate + L-Arginine (R01086, EC 4.3.2.1). Catalysed by argininosuccinate lyase: argH (N6Q81_07280).
Step 6: L-Arginine <=> CO2 + Ammonia. L-Arginine + 2 H2O <=> L-Ornithine + CO2 + 2 Ammonia (R13308, EC 3.5.3.27). Catalysed by arginine dihydrolase: N6Q81_05595.

Leucine biosynthesis, 2-oxoisovalerate => 2-oxoisocaproate (module M00432, complete in this genome)
Step 1: 3-Methyl-2-oxobutanoic acid + Acetyl-CoA <=> alpha-Isopropylmalate. alpha-Isopropylmalate + CoA <=> Acetyl-CoA + 3-Methyl-2-oxobutanoic acid + H2O (R01213, EC 2.3.3.13). Catalysed by 2-isopropylmalate synthase: leuA (N6Q81_11820), cimA (N6Q81_24675).
Step 2: alpha-Isopropylmalate <=> (2R,3S)-3-Isopropylmalate. alpha-Isopropylmalate <=> 2-Isopropylmaleate + H2O (R03968, EC 4.2.1.33). Catalysed by 3-isopropylmalate/(R)-2-methylmalate dehydratase large subunit: leuC (N6Q81_24830); 3-isopropylmalate/(R)-2-methylmalate dehydratase small subunit: leuD (N6Q81_24835). Then: (2R,3S)-3-Isopropylmalate <=> 2-Isopropylmaleate + H2O (R04001, EC 4.2.1.33). Catalysed by 3-isopropylmalate/(R)-2-methylmalate dehydratase large subunit: leuC; 3-isopropylmalate/(R)-2-methylmalate dehydratase small subunit: leuD.
Step 3: (2R,3S)-3-Isopropylmalate => 4-Methyl-2-oxopentanoate. (2R,3S)-3-Isopropylmalate + NAD+ <=> (2S)-2-Isopropyl-3-oxosuccinate + NADH + H+ (R04426, EC 1.1.1.85). Catalysed by 3-isopropylmalate dehydrogenase: N6Q81_24640. Then: 4-Methyl-2-oxopentanoate + CO2 <=> (2S)-2-Isopropyl-3-oxosuccinate (R01652). Non-enzymatic.

Tryptophan biosynthesis, chorismate => tryptophan (module M00023, complete in this genome)
Step 1: Chorismate <=> Anthranilate. Chorismate + Ammonia <=> Anthranilate + Pyruvate + H2O (R00985, EC 4.1.3.27). Catalysed by anthranilate synthase component I: N6Q81_27980. Alternatively: Chorismate + L-Glutamine <=> Anthranilate + Pyruvate + L-Glutamate (R00986, EC 4.1.3.27). Catalysed by anthranilate synthase component I: N6Q81_27980.
Step 2: Anthranilate <=> N-(5-Phospho-D-ribosyl)anthranilate. Reaction R01073.
Step 3: N-(5-Phospho-D-ribosyl)anthranilate <=> 1-(2-Carboxyphenylamino)-1-deoxy-D-ribulose 5-phosphate. Reaction R03509.
Step 4: 1-(2-Carboxyphenylamino)-1-deoxy-D-ribulose 5-phosphate <=> Indoleglycerol phosphate. Reaction R03508.
Step 5: Indoleglycerol phosphate <=> L-Tryptophan. L-Serine + Indoleglycerol phosphate <=> L-Tryptophan + D-Glyceraldehyde 3-phosphate + H2O (R02722, EC 4.2.1.20). Catalysed by tryptophan synthase alpha chain: trpA (N6Q81_09695).

C10-C20 isoprenoid biosynthesis, bacteria (module M00364, complete in this genome)
Step 1: Dimethylallyl diphosphate + Isopentenyl diphosphate <=> Geranyl diphosphate. Dimethylallyl diphosphate + Isopentenyl diphosphate <=> Diphosphate + Geranyl diphosphate (R01658, EC 2.5.1.1). Catalysed by geranylgeranyl diphosphate synthase, type I: N6Q81_32295.
Step 2: Geranyl diphosphate + Isopentenyl diphosphate <=> trans,trans-Farnesyl diphosphate. Geranyl diphosphate + Isopentenyl diphosphate <=> Diphosphate + trans,trans-Farnesyl diphosphate (R02003, EC 2.5.1.10). Catalysed by geranylgeranyl diphosphate synthase, type I: N6Q81_32295.
Step 3: trans,trans-Farnesyl diphosphate + Isopentenyl diphosphate <=> Geranylgeranyl diphosphate. trans,trans-Farnesyl diphosphate + Isopentenyl diphosphate <=> Diphosphate + Geranylgeranyl diphosphate (R02061, EC 2.5.1.29). Catalysed by geranylgeranyl diphosphate synthase, type I: N6Q81_32295.

Lysine biosynthesis, DAP aminotransferase pathway, aspartate => lysine (module M00527, partly present)
Step 1: L-Aspartate <=> 4-Phospho-L-aspartate. Reaction R00480.
Step 2: 4-Phospho-L-aspartate <=> L-Aspartate 4-semialdehyde. L-Aspartate 4-semialdehyde + Orthophosphate + NADP+ <=> 4-Phospho-L-aspartate + NADPH + H+ (R02291, EC 1.2.1.11). Catalysed by aspartate-semialdehyde dehydrogenase: N6Q81_18885.
Step 3: L-Aspartate 4-semialdehyde <=> (2S,4S)-4-Hydroxy-2,3,4,5-tetrahydrodipicolinate. L-Aspartate 4-semialdehyde + Pyruvate <=> (2S,4S)-4-Hydroxy-2,3,4,5-tetrahydrodipicolinate + H2O (R10147, EC 4.3.3.7). Catalysed by 4-hydroxy-tetrahydrodipicolinate synthase: dapA (N6Q81_09055), dapA (N6Q81_25595).
Step 4: (2S,4S)-4-Hydroxy-2,3,4,5-tetrahydrodipicolinate <=> 2,3,4,5-Tetrahydrodipicolinate. 2,3,4,5-Tetrahydrodipicolinate + NAD+ + H2O <=> (2S,4S)-4-Hydroxy-2,3,4,5-tetrahydrodipicolinate + NADH + H+ (R04198, EC 1.17.1.8). Catalysed by 4-hydroxy-tetrahydrodipicolinate reductase: dapB (N6Q81_25570). Alternatively: 2,3,4,5-Tetrahydrodipicolinate + NADP+ + H2O <=> (2S,4S)-4-Hydroxy-2,3,4,5-tetrahydrodipicolinate + NADPH + H+ (R04199, EC 1.17.1.8). Catalysed by 4-hydroxy-tetrahydrodipicolinate reductase: dapB.
Step 5: 2,3,4,5-Tetrahydrodipicolinate <=> LL-2,6-Diaminoheptanedioate. Reaction R07613.
Step 6: LL-2,6-Diaminoheptanedioate <=> meso-2,6-Diaminoheptanedioate (R02735, EC 5.1.1.7). Catalysed by diaminopimelate epimerase: dapF (N6Q81_25835).
Step 7: meso-2,6-Diaminoheptanedioate <=> L-Lysine. meso-2,6-Diaminoheptanedioate <=> L-Lysine + CO2 (R00451, EC 4.1.1.20). Catalysed by diaminopimelate decarboxylase: N6Q81_02535.

Histidine biosynthesis, PRPP => histidine (module M00026, partly present)
Step 1: 5-Phospho-alpha-D-ribose 1-diphosphate <=> 1-(5-Phospho-D-ribosyl)-ATP. 1-(5-Phospho-D-ribosyl)-ATP + Diphosphate <=> ATP + 5-Phospho-alpha-D-ribose 1-diphosphate (R01071, EC 2.4.2.17). Catalysed by ATP phosphoribosyltransferase: hisG (N6Q81_06620).
Step 2: 1-(5-Phospho-D-ribosyl)-ATP <=> Phosphoribosyl-AMP. 1-(5-Phospho-D-ribosyl)-ATP + H2O <=> Phosphoribosyl-AMP + Diphosphate (R04035, EC 3.6.1.31). Catalysed by phosphoribosyl-ATP pyrophosphohydrolase: N6Q81_06625.
Step 3: Phosphoribosyl-AMP <=> 5-(5-Phospho-D-ribosylaminoformimino)-1-(5-phosphoribosyl)-imidazole-4-carboxamide. Phosphoribosyl-AMP + H2O <=> 5-(5-Phospho-D-ribosylaminoformimino)-1-(5-phosphoribosyl)-imidazole-4-carboxamide (R04037, EC 3.5.4.19). Catalysed by phosphoribosyl-AMP cyclohydrolase: hisI (N6Q81_09730).
Step 4: 5-(5-Phospho-D-ribosylaminoformimino)-1-(5-phosphoribosyl)-imidazole-4-carboxamide <=> N-(5'-Phospho-D-1'-ribulosylformimino)-5-amino-1-(5''-phospho-D-ribosyl)-4-imidazolecarboxamide. Reaction R04640.
Step 5: N-(5'-Phospho-D-1'-ribulosylformimino)-5-amino-1-(5''-phospho-D-ribosyl)-4-imidazolecarboxamide <=> D-erythro-1-(Imidazol-4-yl)glycerol 3-phosphate. N-(5'-Phospho-D-1'-ribulosylformimino)-5-amino-1-(5''-phospho-D-ribosyl)-4-imidazolecarboxamide + L-Glutamine <=> D-erythro-1-(Imidazol-4-yl)glycerol 3-phosphate + 1-(5'-Phosphoribosyl)-5-amino-4-imidazolecarboxamide + L-Glutamate (R04558, EC 4.3.2.10). Catalysed by imidazole glycerol-phosphate synthase subunit HisF: hisF (N6Q81_09745); imidazole glycerol-phosphate synthase subunit HisH: hisH (N6Q81_09760).
Step 6: D-erythro-1-(Imidazol-4-yl)glycerol 3-phosphate <=> 3-(Imidazol-4-yl)-2-oxopropyl phosphate. Reaction R03457.
Step 7: 3-(Imidazol-4-yl)-2-oxopropyl phosphate <=> L-Histidinol phosphate. Reaction R03243.
Step 8: L-Histidinol phosphate <=> L-Histidinol. Reaction R03013.
Step 9: L-Histidinol <=> L-Histidinal. L-Histidinol + NAD+ <=> L-Histidinal + NADH + H+ (R03012, EC 1.1.1.23). Catalysed by histidinol dehydrogenase: hisD (N6Q81_09780).
Step 10: L-Histidinal <=> L-Histidine. L-Histidinal + H2O + NAD+ <=> L-Histidine + NADH + H+ (R01163, EC 1.1.1.23). Catalysed by histidinol dehydrogenase: hisD.

Trehalose biosynthesis, D-glucose-1P => trehalose (module M00565, partly present)
Step 1: D-Glucose 1-phosphate <=> ADP-glucose. ATP + D-Glucose 1-phosphate <=> Diphosphate + ADP-glucose (R00948, EC 2.7.7.27). Catalysed by glucose-1-phosphate adenylyltransferase: glgC (N6Q81_30390).
Step 2: ADP-glucose <=> Amylose. Reaction R02421.
Step 3: Amylose <=> Starch (R02110, EC 2.4.1.18). Catalysed by 1,4-alpha-glucan branching enzyme: glgB (N6Q81_03615), glgB (N6Q81_24250).
Step 4: Starch <=> Maltodextrin. Starch + n H2O <=> (n+1) Maltodextrin (R11261, EC 3.2.1.68). Catalysed by isoamylase: glgX (N6Q81_03585), glgX (N6Q81_24320), glgX (N6Q81_26990).
Step 5: Maltodextrin <=> 1-alpha-D-[(1->4)-alpha-D-Glucosyl](n-1)-alpha-D-glucopyranoside (R01824, EC 5.4.99.15). Catalysed by (1->4)-alpha-D-glucan 1-alpha-D-glucosylmutase: treY (N6Q81_26985).
Step 6: 1-alpha-D-[(1->4)-alpha-D-Glucosyl](n-1)-alpha-D-glucopyranoside <=> alpha,alpha-Trehalose. 1-alpha-D-[(1->4)-alpha-D-Glucosyl](n-1)-alpha-D-glucopyranoside + H2O <=> alpha,alpha-Trehalose + Maltodextrin (R11256, EC 3.2.1.141). Catalysed by maltooligosyltrehalose trehalohydrolase: treZ (N6Q81_26955).

Siroheme biosynthesis, glutamyl-tRNA => siroheme (module M00846, partly present)
Step 1: L-Glutamyl-tRNA(Glu) <=> (S)-4-Amino-5-oxopentanoate. Reaction R04109.
Step 2: (S)-4-Amino-5-oxopentanoate <=> 5-Aminolevulinate. Reaction R02272.
Step 3: 5-Aminolevulinate <=> Porphobilinogen. 2 5-Aminolevulinate <=> Porphobilinogen + 2 H2O (R00036, EC 4.2.1.24). Catalysed by porphobilinogen synthase: hemB (N6Q81_19760).
Step 4: Porphobilinogen <=> Hydroxymethylbilane. 4 Porphobilinogen + H2O <=> Hydroxymethylbilane + 4 Ammonia (R00084, EC 2.5.1.61). Catalysed by hydroxymethylbilane synthase: hemC (N6Q81_03560), hemC (N6Q81_19735).
Step 5: Hydroxymethylbilane <=> Uroporphyrinogen III. Reaction R03165.
Step 6: Uroporphyrinogen III <=> Precorrin 2. 2 S-Adenosyl-L-methionine + Uroporphyrinogen III <=> 2 S-Adenosyl-L-homocysteine + Precorrin 2 (R03194, EC 2.1.1.107). Catalysed by uroporphyrin-III C-methyltransferase / precorrin-2 dehydrogenase / sirohydrochlorin ferrochelatase: cobA (N6Q81_07195).
Step 7: Precorrin 2 <=> Sirohydrochlorin. Precorrin 2 + NAD+ <=> Sirohydrochlorin + NADH + H+ (R03947, EC 1.3.1.76). Catalysed by uroporphyrin-III C-methyltransferase / precorrin-2 dehydrogenase / sirohydrochlorin ferrochelatase: cobA.
Step 8: Sirohydrochlorin <=> Siroheme. Siroheme + 2 H+ <=> Fe2+ + Sirohydrochlorin (R02864, EC 4.99.1.4). Catalysed by uroporphyrin-III C-methyltransferase / precorrin-2 dehydrogenase / sirohydrochlorin ferrochelatase: cobA.

Glyoxylate cycle (module M00012, partly present)
Step 1: Acetyl-CoA + Oxaloacetate <=> Citrate. Citrate + CoA <=> Acetyl-CoA + H2O + Oxaloacetate (R00351, EC 2.3.3.1). Catalysed by citrate synthase: N6Q81_12785.
Step 2: Citrate <=> cis-Aconitate. Citrate <=> cis-Aconitate + H2O (R01325, EC 4.2.1.3). Catalysed by aconitate hydratase A / 2-methylisocitrate dehydratase: acnA (N6Q81_26520).
Step 3: cis-Aconitate <=> Isocitrate. Isocitrate <=> cis-Aconitate + H2O (R01900, EC 4.2.1.3). Catalysed by aconitate hydratase A / 2-methylisocitrate dehydratase: acnA.
Step 4: Isocitrate <=> Glyoxylate. Reaction R00479.
Step 5: Acetyl-CoA + Glyoxylate <=> (S)-Malate. (S)-Malate + CoA <=> Acetyl-CoA + H2O + Glyoxylate (R00472, EC 2.3.3.9). Catalysed by malate synthase: aceB (N6Q81_27675).
Step 6: (S)-Malate <=> Oxaloacetate. Reaction R00342.

Threonine biosynthesis, aspartate => homoserine => threonine (module M00018, partly present)
Step 1: L-Aspartate <=> 4-Phospho-L-aspartate. Reaction R00480.
Step 2: 4-Phospho-L-aspartate <=> L-Aspartate 4-semialdehyde. Reaction R02291 (N6Q81_18885), as in step 2 of module M00527.
Step 3: L-Aspartate 4-semialdehyde <=> L-Homoserine. Reaction R01773 or R01775.
Step 4: L-Homoserine <=> O-Phospho-L-homoserine. ATP + L-Homoserine <=> ADP + O-Phospho-L-homoserine (R01771, EC 2.7.1.39). Catalysed by homoserine kinase: thrB (N6Q81_23865).
Step 5: O-Phospho-L-homoserine <=> L-Threonine. O-Phospho-L-homoserine + H2O <=> L-Threonine + Orthophosphate (R01466, EC 4.2.3.1). Catalysed by threonine synthase: thrC (N6Q81_15740), thrC (N6Q81_23860).

Ergothioneine biosynthesis, bacteria, histidine => ergothioneine (module M01062, partly present)
Step 1: L-Glutamate + L-Cysteine => gamma-L-Glutamyl-L-cysteine. ATP + L-Glutamate + L-Cysteine <=> ADP + Orthophosphate + gamma-L-Glutamyl-L-cysteine (R00894, EC 6.3.2.2). Catalysed by glutamate---cysteine ligase: egtA (N6Q81_30645).
Step 2: New starting compound: L-Histidine => Hercynine. L-Histidine + 3 S-Adenosyl-L-methionine + H+ <=> Hercynine + 3 S-Adenosyl-L-homocysteine (R01169, EC 2.1.1.44). Catalysed by L-histidine Nalpha-methyltransferase: egtD (N6Q81_30630).
Step 3: gamma-L-Glutamyl-L-cysteine + Hercynine => gamma-L-Glutamyl-S-(hercyn-2-yl)-L-cysteine S-oxide. Hercynine + gamma-L-Glutamyl-L-cysteine + Oxygen <=> gamma-L-Glutamyl-S-(hercyn-2-yl)-L-cysteine S-oxide + H2O (R11013, EC 1.14.99.50). Catalysed by gamma-glutamyl hercynylcysteine S-oxide synthase: egtB (N6Q81_30640).
Step 4: gamma-L-Glutamyl-S-(hercyn-2-yl)-L-cysteine S-oxide => S-(Hercyn-2-yl)-L-cysteine S-oxide. gamma-L-Glutamyl-S-(hercyn-2-yl)-L-cysteine S-oxide + H2O <=> S-(Hercyn-2-yl)-L-cysteine S-oxide + L-Glutamate (R11021, EC 3.5.1.118). Catalysed by gamma-glutamyl hercynylcysteine S-oxide hydrolase: egtC (N6Q81_30635).
Step 5: S-(Hercyn-2-yl)-L-cysteine S-oxide => Ergothioneine. Reaction R11023.

Phenylalanine biosynthesis, chorismate => phenylpyruvate => phenylalanine (module M00024, partly present)
Step 1: Chorismate <=> Prephenate (R01715, EC 5.4.99.5). Catalysed by chorismate mutase: aroH (N6Q81_08230).
Step 2: Prephenate <=> Phenylpyruvate. Prephenate <=> Phenylpyruvate + H2O + CO2 (R01373, EC 4.2.1.51). Catalysed by prephenate dehydratase: pheA (N6Q81_17245).
Step 3: Phenylpyruvate <=> L-Phenylalanine. Reaction R00694.

Further reactions
* 7,9,12-Octaketide intermediate 1 <=> 7,9,12-Octaketide intermediate 2. 7,9,12-Octaketide intermediate 1 + NADPH + H+ <=> 7,9,12-Octaketide intermediate 2 + NADP+ (R09262, EC 1.1.1.-). Catalysed by ketoreductase: fabG (N6Q81_34955).
* 18-Carbamoyl-3,5,7,9,11,13,15,17-octaoxooctadecanoyl-[acp] <=> C-9 Reduced nonaketamide. 18-Carbamoyl-3,5,7,9,11,13,15,17-octaoxooctadecanoyl-[acp] + NADPH + H+ <=> C-9 Reduced nonaketamide + NADP+ (R06642, EC 1.1.1.-). Catalysed by ketoreductase: fabG.
* 7,9,12-Decaketide intermediate 1 <=> 7,9,12-Decaketide intermediate 2. 7,9,12-Decaketide intermediate 1 + NADPH + H+ <=> 7,9,12-Decaketide intermediate 2 + NADP+ (R09263, EC 1.1.1.-). Catalysed by ketoreductase: fabG.
* Isopentenyl diphosphate <=> Dimethylallyl diphosphate (R01123, EC 5.3.3.2). Catalysed by isopentenyl-diphosphate Delta-isomerase: idi (N6Q81_29545).
* L-Glutamate <=> L-Glutamyl-tRNA(Glu). tRNA(Glu) + L-Glutamate + ATP <=> L-Glutamyl-tRNA(Glu) + Diphosphate + AMP (R05578, EC 6.1.1.17). Catalysed by glutamyl-tRNA synthetase: gltX (N6Q81_24785).
* Uroporphyrinogen III <=> Coproporphyrinogen III. Uroporphyrinogen III <=> Coproporphyrinogen III + 4 CO2 (R03197, EC 4.1.1.37). Catalysed by uroporphyrinogen decarboxylase: hemE (N6Q81_26650).
* Glycine <=> L-Serine. 5,10-Methylenetetrahydrofolate + Glycine + H2O <=> Tetrahydrofolate + L-Serine (R00945, EC 2.1.2.1). Catalysed by glycine hydroxymethyltransferase: N6Q81_24380.
* Glycine <=> Ammonia. Glycine + Tetrahydrofolate + NAD+ <=> 5,10-Methylenetetrahydrofolate + Ammonia + CO2 + NADH + H+ (R01221, EC 1.4.1.27). Catalysed by glycine cleavage system P protein (glycine dehydrogenase): gcvP (N6Q81_06260); glycine cleavage system T protein (aminomethyltransferase): gcvT (N6Q81_24390); glycine cleavage system H protein: gcvH (N6Q81_24385).
* GTP <=> 2,5-Diamino-6-(5-phospho-D-ribosylamino)pyrimidin-4(3H)-one. GTP + 4 H2O <=> Formate + 2,5-Diamino-6-(5-phospho-D-ribosylamino)pyrimidin-4(3H)-one + 2 Orthophosphate (R00425, EC 3.5.4.25). Catalysed by GTP cyclohydrolase II: ribA (N6Q81_29120); 3,4-dihydroxy 2-butanone 4-phosphate synthase / GTP cyclohydrolase II: N6Q81_06635.
* D-Ribulose 5-phosphate <=> L-3,4-Dihydroxybutan-2-one 4-phosphate. D-Ribulose 5-phosphate <=> L-3,4-Dihydroxybutan-2-one 4-phosphate + Formate (R07281, EC 4.1.99.12). Catalysed by 3,4-dihydroxy 2-butanone 4-phosphate synthase / GTP cyclohydrolase II: N6Q81_06635.
* 5-Amino-6-(1-D-ribitylamino)uracil + L-3,4-Dihydroxybutan-2-one 4-phosphate <=> 6,7-Dimethyl-8-(D-ribityl)lumazine. 5-Amino-6-(1-D-ribitylamino)uracil + L-3,4-Dihydroxybutan-2-one 4-phosphate <=> 6,7-Dimethyl-8-(D-ribityl)lumazine + 2 H2O + Orthophosphate (R04457, EC 2.5.1.78). Catalysed by 6,7-dimethyl-8-ribityllumazine synthase: ribH (N6Q81_06630).
* D-Mannose 1-phosphate <=> GDP-mannose. GTP + D-Mannose 1-phosphate <=> Diphosphate + GDP-mannose (R00885, EC 2.7.7.13). Catalysed by mannose-1-phosphate guanylyltransferase: N6Q81_03430.
* D-Glyceraldehyde 3-phosphate + Pyruvate <=> 1-Deoxy-D-xylulose 5-phosphate. Pyruvate + D-Glyceraldehyde 3-phosphate <=> 1-Deoxy-D-xylulose 5-phosphate + CO2 (R05636, EC 2.2.1.7). Catalysed by 1-deoxy-D-xylulose-5-phosphate synthase: dxs (N6Q81_26570), dxs (N6Q81_29635).
* 1-Deoxy-D-xylulose 5-phosphate <=> 2-C-Methyl-D-erythritol 4-phosphate. 2-C-Methyl-D-erythritol 4-phosphate + NADP+ <=> 1-Deoxy-D-xylulose 5-phosphate + NADPH + H+ (R05688, EC 1.1.1.267). Catalysed by 1-deoxy-D-xylulose-5-phosphate reductoisomerase: dxr (N6Q81_25435).
* Anthraniloyl-CoA <=> 2-Methylquinolin-4-ol. Anthraniloyl-CoA + 2 Malonyl-CoA <=> 2-Methylquinolin-4-ol + 3 CO2 + 3 CoA (R12049, EC 2.3.1.-). Catalysed by acyl carrier protein: N6Q81_11270, N6Q81_34605.
* Indoleglycerol phosphate <=> Indole. Indoleglycerol phosphate <=> Indole + D-Glyceraldehyde 3-phosphate (R02340, EC 4.2.1.20). Catalysed by tryptophan synthase alpha chain: trpA.
* L-Methionine <=> S-Adenosyl-L-methionine. Orthophosphate + Diphosphate + S-Adenosyl-L-methionine <=> ATP + L-Methionine + H2O (R00177, EC 2.5.1.6). Catalysed by S-adenosylmethionine synthetase: metK (N6Q81_06765).
* Protomycinolide IV <=> Mycinamicin VIII. dTDP-D-desosamine + Protomycinolide IV <=> Mycinamicin VIII + dTDP (R10876, EC 2.4.1.-). Catalysed by protomycinolide IV desosaminyltransferase: N6Q81_30175.
* 2-Dehydro-3-deoxy-D-arabino-heptonate 7-phosphate <=> 3-Dehydroquinate. 2-Dehydro-3-deoxy-D-arabino-heptonate 7-phosphate <=> 3-Dehydroquinate + Orthophosphate (R03083, EC 4.2.3.4). Catalysed by 3-dehydroquinate synthase: aroB (N6Q81_06865).
* 3-Dehydroquinate <=> 3-Dehydroshikimate. 3-Dehydroquinate <=> 3-Dehydroshikimate + H2O (R03084, EC 4.2.1.10). Catalysed by 3-dehydroquinate dehydratase II: aroQ (N6Q81_09335).
* Shikimate 3-phosphate <=> 5-O-(1-Carboxyvinyl)-3-phosphoshikimate. Phosphoenolpyruvate + Shikimate 3-phosphate <=> Orthophosphate + 5-O-(1-Carboxyvinyl)-3-phosphoshikimate (R03460, EC 2.5.1.19). Catalysed by 3-phosphoshikimate 1-carboxyvinyltransferase: aroA (N6Q81_23335).
* 5-O-(1-Carboxyvinyl)-3-phosphoshikimate <=> Chorismate. 5-O-(1-Carboxyvinyl)-3-phosphoshikimate <=> Chorismate + Orthophosphate (R01714, EC 4.2.3.5). Catalysed by chorismate synthase: aroC (N6Q81_06875).
* 3-Methyl-2-oxobutanoic acid <=> 2-Dehydropantoate. 5,10-Methylenetetrahydrofolate + 3-Methyl-2-oxobutanoic acid + H2O <=> Tetrahydrofolate + 2-Dehydropantoate (R01226, EC 2.1.2.11). Catalysed by 3-methyl-2-oxobutanoate hydroxymethyltransferase: panB (N6Q81_10690).
* (R)-Pantoate + beta-Alanine <=> Pantothenate. ATP + (R)-Pantoate + beta-Alanine <=> AMP + Diphosphate + Pantothenate (R02473, EC 6.3.2.1). Catalysed by pantoate--beta-alanine ligase: panC (N6Q81_19470).
* (S)-DNPA <=> 6-Deoxydihydrokalafungin (R06695). Catalysed by enoyl reductase: N6Q81_22545.
